Biosynthesis of secondary metabolites - Sphingopyxis sp. USTB-05 (part 1 of 2)
KEGG pathway spus01110
Organism: Sphingopyxis sp. USTB-05 (Prokaryotes > Bacteria > Alphaproteobacteria > Sphingopyxis)
Genes are placed on KEGG's reference pathway by orthology. The organism may not use every step.
Only part of this genome's gene assignments is listed here.
Class: Pathway map

[Valine/isoleucine biosynthesis, pyruvate => valine / 2-oxobutanoate => isoleucine (module M00019, complete in this genome)]
(1) Pyruvate <=> (S)-2-Acetolactate. (S)-2-Acetolactate + CO2 <=> 2 Pyruvate (R00226, EC 2.2.1.6). Catalysed by acetolactate synthase I/II/III large subunit: KEC45_03540, KEC45_03905, ilvB (KEC45_11990); acetolactate synthase I/III small subunit: ilvN (KEC45_11995).
(2) (S)-2-Acetolactate <=> 3-Hydroxy-3-methyl-2-oxobutanoic acid (R05071, EC 1.1.1.86). Catalysed by ketol-acid reductoisomerase: ilvC (KEC45_12000).
(3) 3-Hydroxy-3-methyl-2-oxobutanoic acid <=> (R)-2,3-Dihydroxy-3-methylbutanoate. (R)-2,3-Dihydroxy-3-methylbutanoate + NADP+ <=> 3-Hydroxy-3-methyl-2-oxobutanoic acid + NADPH + H+ (R04440, EC 1.1.1.86). Catalysed by ketol-acid reductoisomerase: ilvC.
Alternative to steps 2-3: (S)-2-Acetolactate => (R)-2,3-Dihydroxy-3-methylbutanoate. (R)-2,3-Dihydroxy-3-methylbutanoate + NADP+ <=> (S)-2-Acetolactate + NADPH + H+ (R04439, EC 1.1.1.86). Catalysed by ketol-acid reductoisomerase: ilvC.
(4) (R)-2,3-Dihydroxy-3-methylbutanoate <=> 3-Methyl-2-oxobutanoic acid. (R)-2,3-Dihydroxy-3-methylbutanoate <=> 3-Methyl-2-oxobutanoic acid + H2O (R04441, EC 4.2.1.9). Catalysed by dihydroxy-acid dehydratase: ilvD (KEC45_08925).
(5) 3-Methyl-2-oxobutanoic acid <=> L-Valine. L-Valine + 2-Oxoglutarate <=> 3-Methyl-2-oxobutanoic acid + L-Glutamate (R01214, EC 2.6.1.42). Catalysed by branched-chain amino acid aminotransferase: KEC45_01270.
(6) New starting compound: 2-Oxobutanoate <=> (S)-2-Aceto-2-hydroxybutanoate. Pyruvate + 2-Oxobutanoate <=> (S)-2-Aceto-2-hydroxybutanoate + CO2 (R08648, EC 2.2.1.6). Catalysed by acetolactate synthase I/II/III large subunit: KEC45_03540, KEC45_03905, ilvB; acetolactate synthase I/III small subunit: ilvN.
(7) (S)-2-Aceto-2-hydroxybutanoate <=> (R)-3-Hydroxy-3-methyl-2-oxopentanoate (R05069, EC 1.1.1.86). Catalysed by ketol-acid reductoisomerase: ilvC.
(8) (R)-3-Hydroxy-3-methyl-2-oxopentanoate <=> (R)-2,3-Dihydroxy-3-methylpentanoate. (R)-2,3-Dihydroxy-3-methylpentanoate + NADP+ <=> (R)-3-Hydroxy-3-methyl-2-oxopentanoate + NADPH + H+ (R05068, EC 1.1.1.86). Catalysed by ketol-acid reductoisomerase: ilvC.
(9) (R)-2,3-Dihydroxy-3-methylpentanoate <=> (S)-3-Methyl-2-oxopentanoic acid. (R)-2,3-Dihydroxy-3-methylpentanoate <=> (S)-3-Methyl-2-oxopentanoic acid + H2O (R05070, EC 4.2.1.9). Catalysed by dihydroxy-acid dehydratase: ilvD.
(10) (S)-3-Methyl-2-oxopentanoic acid <=> L-Isoleucine. L-Isoleucine + 2-Oxoglutarate <=> (S)-3-Methyl-2-oxopentanoic acid + L-Glutamate (R02199, EC 2.6.1.42). Catalysed by branched-chain amino acid aminotransferase: KEC45_01270.

[Histidine biosynthesis, PRPP => histidine (module M00026, complete in this genome)]
(1) 5-Phospho-alpha-D-ribose 1-diphosphate <=> 1-(5-Phospho-D-ribosyl)-ATP. 1-(5-Phospho-D-ribosyl)-ATP + Diphosphate <=> ATP + 5-Phospho-alpha-D-ribose 1-diphosphate (R01071, EC 2.4.2.17). Catalysed by ATP phosphoribosyltransferase: hisG (KEC45_04400).
(2) 1-(5-Phospho-D-ribosyl)-ATP <=> Phosphoribosyl-AMP. Reaction R04035.
(3) Phosphoribosyl-AMP <=> 5-(5-Phospho-D-ribosylaminoformimino)-1-(5-phosphoribosyl)-imidazole-4-carboxamide. Phosphoribosyl-AMP + H2O <=> 5-(5-Phospho-D-ribosylaminoformimino)-1-(5-phosphoribosyl)-imidazole-4-carboxamide (R04037, EC 3.5.4.19). Catalysed by phosphoribosyl-AMP cyclohydrolase: hisI (KEC45_07555).
(4) 5-(5-Phospho-D-ribosylaminoformimino)-1-(5-phosphoribosyl)-imidazole-4-carboxamide <=> N-(5'-Phospho-D-1'-ribulosylformimino)-5-amino-1-(5''-phospho-D-ribosyl)-4-imidazolecarboxamide (R04640, EC 5.3.1.16). Catalysed by phosphoribosylformimino-5-aminoimidazole carboxamide ribotide isomerase: hisA (KEC45_16805).
(5) N-(5'-Phospho-D-1'-ribulosylformimino)-5-amino-1-(5''-phospho-D-ribosyl)-4-imidazolecarboxamide <=> D-erythro-1-(Imidazol-4-yl)glycerol 3-phosphate. N-(5'-Phospho-D-1'-ribulosylformimino)-5-amino-1-(5''-phospho-D-ribosyl)-4-imidazolecarboxamide + L-Glutamine <=> D-erythro-1-(Imidazol-4-yl)glycerol 3-phosphate + 1-(5'-Phosphoribosyl)-5-amino-4-imidazolecarboxamide + L-Glutamate (R04558, EC 4.3.2.10). Catalysed by imidazole glycerol-phosphate synthase subunit HisF: hisF (KEC45_16800); imidazole glycerol-phosphate synthase subunit HisH: hisH (KEC45_16810).
(6) D-erythro-1-(Imidazol-4-yl)glycerol 3-phosphate <=> 3-(Imidazol-4-yl)-2-oxopropyl phosphate. D-erythro-1-(Imidazol-4-yl)glycerol 3-phosphate <=> 3-(Imidazol-4-yl)-2-oxopropyl phosphate + H2O (R03457, EC 4.2.1.19). Catalysed by imidazoleglycerol-phosphate dehydratase: hisB (KEC45_16815).
(7) 3-(Imidazol-4-yl)-2-oxopropyl phosphate <=> L-Histidinol phosphate. L-Histidinol phosphate + 2-Oxoglutarate <=> 3-(Imidazol-4-yl)-2-oxopropyl phosphate + L-Glutamate (R03243, EC 2.6.1.9). Catalysed by histidinol-phosphate aminotransferase: hisC (KEC45_19475).
(8) L-Histidinol phosphate <=> L-Histidinol. L-Histidinol phosphate + H2O <=> L-Histidinol + Orthophosphate (R03013, EC 3.1.3.15). Catalysed by histidinol-phosphatase: hisN (KEC45_18440).
(9) L-Histidinol <=> L-Histidinal. L-Histidinol + NAD+ <=> L-Histidinal + NADH + H+ (R03012, EC 1.1.1.23). Catalysed by histidinol dehydrogenase: hisD (KEC45_04405).
(10) L-Histidinal <=> L-Histidine. L-Histidinal + H2O + NAD+ <=> L-Histidine + NADH + H+ (R01163, EC 1.1.1.23). Catalysed by histidinol dehydrogenase: hisD.

[Shikimate pathway, phosphoenolpyruvate + erythrose-4P => chorismate (module M00022, complete in this genome)]
(1) Phosphoenolpyruvate + D-Erythrose 4-phosphate <=> 2-Dehydro-3-deoxy-D-arabino-heptonate 7-phosphate. Phosphoenolpyruvate + D-Erythrose 4-phosphate + H2O <=> 2-Dehydro-3-deoxy-D-arabino-heptonate 7-phosphate + Orthophosphate (R01826, EC 2.5.1.54). Catalysed by 3-deoxy-7-phosphoheptulonate synthase: KEC45_14730.
(2) 2-Dehydro-3-deoxy-D-arabino-heptonate 7-phosphate <=> 3-Dehydroquinate. 2-Dehydro-3-deoxy-D-arabino-heptonate 7-phosphate <=> 3-Dehydroquinate + Orthophosphate (R03083, EC 4.2.3.4). Catalysed by 3-dehydroquinate synthase: aroB (KEC45_14225).
(3) 3-Dehydroquinate <=> 3-Dehydroshikimate. 3-Dehydroquinate <=> 3-Dehydroshikimate + H2O (R03084, EC 4.2.1.10). Catalysed by 3-dehydroquinate dehydratase II: KEC45_05530.
(4) 3-Dehydroshikimate <=> Shikimate. Shikimate + NADP+ <=> 3-Dehydroshikimate + NADPH + H+ (R02413, EC 1.1.1.25). Catalysed by shikimate dehydrogenase: aroE (KEC45_19235).
(5) Shikimate <=> Shikimate 3-phosphate. ATP + Shikimate <=> ADP + Shikimate 3-phosphate (R02412, EC 2.7.1.71). Catalysed by shikimate kinase: KEC45_14220.
(6) Shikimate 3-phosphate <=> 5-O-(1-Carboxyvinyl)-3-phosphoshikimate. Phosphoenolpyruvate + Shikimate 3-phosphate <=> Orthophosphate + 5-O-(1-Carboxyvinyl)-3-phosphoshikimate (R03460, EC 2.5.1.19). Catalysed by 3-phosphoshikimate 1-carboxyvinyltransferase: aroA (KEC45_10175).
(7) 5-O-(1-Carboxyvinyl)-3-phosphoshikimate <=> Chorismate. 5-O-(1-Carboxyvinyl)-3-phosphoshikimate <=> Chorismate + Orthophosphate (R01714, EC 4.2.3.5). Catalysed by chorismate synthase: aroC (KEC45_04020).

[Tryptophan biosynthesis, chorismate => tryptophan (module M00023, complete in this genome)]
(1) Chorismate <=> Anthranilate. Chorismate + Ammonia <=> Anthranilate + Pyruvate + H2O (R00985, EC 4.1.3.27). Catalysed by anthranilate synthase component I: KEC45_08390; anthranilate synthase component II: KEC45_08385. Alternatively: Chorismate + L-Glutamine <=> Anthranilate + Pyruvate + L-Glutamate (R00986, EC 4.1.3.27). Catalysed by anthranilate synthase component I: KEC45_08390; anthranilate synthase component II: KEC45_08385.
(2) Anthranilate <=> N-(5-Phospho-D-ribosyl)anthranilate. N-(5-Phospho-D-ribosyl)anthranilate + Diphosphate <=> Anthranilate + 5-Phospho-alpha-D-ribose 1-diphosphate (R01073, EC 2.4.2.18). Catalysed by anthranilate phosphoribosyltransferase: trpD (KEC45_08380).
(3) N-(5-Phospho-D-ribosyl)anthranilate <=> 1-(2-Carboxyphenylamino)-1-deoxy-D-ribulose 5-phosphate (R03509, EC 5.3.1.24). Catalysed by phosphoribosylanthranilate isomerase: KEC45_07805.
(4) 1-(2-Carboxyphenylamino)-1-deoxy-D-ribulose 5-phosphate <=> Indoleglycerol phosphate. 1-(2-Carboxyphenylamino)-1-deoxy-D-ribulose 5-phosphate <=> Indoleglycerol phosphate + CO2 + H2O (R03508, EC 4.1.1.48). Catalysed by indole-3-glycerol phosphate synthase: trpC (KEC45_08375).
(5) Indoleglycerol phosphate <=> L-Tryptophan. L-Serine + Indoleglycerol phosphate <=> L-Tryptophan + D-Glyceraldehyde 3-phosphate + H2O (R02722, EC 4.2.1.20). Catalysed by tryptophan synthase alpha chain: trpA (KEC45_07790); tryptophan synthase beta chain: trpB (KEC45_07800), trpB (KEC45_11230).

[Glyoxylate cycle (module M00012, complete in this genome)]
(1) Acetyl-CoA + Oxaloacetate <=> Citrate. Citrate + CoA <=> Acetyl-CoA + H2O + Oxaloacetate (R00351, EC 2.3.3.1). Catalysed by citrate synthase: KEC45_08290.
(2) Citrate <=> cis-Aconitate. Citrate <=> cis-Aconitate + H2O (R01325, EC 4.2.1.3). Catalysed by aconitate hydratase A / 2-methylisocitrate dehydratase: acnA (KEC45_16615).
(3) cis-Aconitate <=> Isocitrate. Isocitrate <=> cis-Aconitate + H2O (R01900, EC 4.2.1.3). Catalysed by aconitate hydratase A / 2-methylisocitrate dehydratase: acnA.
(4) Isocitrate <=> Glyoxylate. Isocitrate <=> Succinate + Glyoxylate (R00479, EC 4.1.3.1). Catalysed by isocitrate/methylisocitrate lyase: KEC45_09970.
(5) Acetyl-CoA + Glyoxylate <=> (S)-Malate. (S)-Malate + CoA <=> Acetyl-CoA + H2O + Glyoxylate (R00472, EC 2.3.3.9). Catalysed by malate synthase: KEC45_13075.
(6) (S)-Malate <=> Oxaloacetate. (S)-Malate + NAD+ <=> Oxaloacetate + NADH + H+ (R00342, EC 1.1.1.37). Catalysed by malate dehydrogenase: mdh (KEC45_01050).

[Threonine biosynthesis, aspartate => homoserine => threonine (module M00018, complete in this genome)]
(1) L-Aspartate <=> 4-Phospho-L-aspartate. ATP + L-Aspartate <=> ADP + 4-Phospho-L-aspartate (R00480, EC 2.7.2.4). Catalysed by aspartate kinase: KEC45_13435.
(2) 4-Phospho-L-aspartate <=> L-Aspartate 4-semialdehyde. L-Aspartate 4-semialdehyde + Orthophosphate + NADP+ <=> 4-Phospho-L-aspartate + NADPH + H+ (R02291, EC 1.2.1.11). Catalysed by aspartate-semialdehyde dehydrogenase: KEC45_00720.
(3) L-Aspartate 4-semialdehyde <=> L-Homoserine. L-Homoserine + NAD+ <=> L-Aspartate 4-semialdehyde + NADH + H+ (R01773, EC 1.1.1.3). Catalysed by homoserine dehydrogenase: KEC45_17640. Alternatively: L-Homoserine + NADP+ <=> L-Aspartate 4-semialdehyde + NADPH + H+ (R01775, EC 1.1.1.3). Catalysed by homoserine dehydrogenase: KEC45_17640.
(4) L-Homoserine <=> O-Phospho-L-homoserine. ATP + L-Homoserine <=> ADP + O-Phospho-L-homoserine (R01771, EC 2.7.1.39). Catalysed by homoserine kinase type II: thrB (KEC45_08170).
(5) O-Phospho-L-homoserine <=> L-Threonine. O-Phospho-L-homoserine + H2O <=> L-Threonine + Orthophosphate (R01466, EC 4.2.3.1). Catalysed by threonine synthase: thrC (KEC45_05785), KEC45_16760.

[Leucine biosynthesis, 2-oxoisovalerate => 2-oxoisocaproate (module M00432, complete in this genome)]
(1) 3-Methyl-2-oxobutanoic acid + Acetyl-CoA <=> alpha-Isopropylmalate. alpha-Isopropylmalate + CoA <=> Acetyl-CoA + 3-Methyl-2-oxobutanoic acid + H2O (R01213, EC 2.3.3.13). Catalysed by 2-isopropylmalate synthase: leuA (KEC45_12135).
(2) alpha-Isopropylmalate <=> (2R,3S)-3-Isopropylmalate. alpha-Isopropylmalate <=> 2-Isopropylmaleate + H2O (R03968, EC 4.2.1.33). Catalysed by 3-isopropylmalate/(R)-2-methylmalate dehydratase large subunit: leuC (KEC45_02595), leuC (KEC45_04935), leuC (KEC45_15705); 3-isopropylmalate/(R)-2-methylmalate dehydratase small subunit: leuD (KEC45_02600), leuD (KEC45_04940), leuD (KEC45_15710). Then: (2R,3S)-3-Isopropylmalate <=> 2-Isopropylmaleate + H2O (R04001, EC 4.2.1.33). Catalysed by 3-isopropylmalate/(R)-2-methylmalate dehydratase large subunit: leuC; 3-isopropylmalate/(R)-2-methylmalate dehydratase small subunit: leuD.
(3) (2R,3S)-3-Isopropylmalate => 4-Methyl-2-oxopentanoate. (2R,3S)-3-Isopropylmalate + NAD+ <=> (2S)-2-Isopropyl-3-oxosuccinate + NADH + H+ (R04426, EC 1.1.1.85). Catalysed by 3-isopropylmalate dehydrogenase: leuB (KEC45_07910). Then: 4-Methyl-2-oxopentanoate + CO2 <=> (2S)-2-Isopropyl-3-oxosuccinate (R01652). Non-enzymatic.

[dTDP-L-Rha biosynthesis, Glc-1P => dTDP-L-Rha (module M00793, complete in this genome)]
(1) D-Glucose 1-phosphate <=> dTDP-glucose. dTTP + D-Glucose 1-phosphate <=> Diphosphate + dTDP-glucose (R02328, EC 2.7.7.24). Catalysed by glucose-1-phosphate thymidylyltransferase: rfbA (KEC45_07430).
(2) dTDP-glucose <=> dTDP-4-oxo-6-deoxy-D-glucose. dTDP-glucose <=> dTDP-4-oxo-6-deoxy-D-glucose + H2O (R06513, EC 4.2.1.46). Catalysed by dTDP-glucose 4,6-dehydratase: rfbB (KEC45_07440).
(3) dTDP-4-oxo-6-deoxy-D-glucose <=> dTDP-4-dehydro-beta-L-rhamnose (R06514, EC 5.1.3.13). Catalysed by dTDP-4-dehydrorhamnose 3,5-epimerase: rfbC (KEC45_07445).
(4) dTDP-4-dehydro-beta-L-rhamnose <=> dTDP-L-rhamnose. dTDP-L-rhamnose + NADP+ <=> dTDP-4-dehydro-beta-L-rhamnose + NADPH + H+ (R02777, EC 1.1.1.133). Catalysed by dTDP-4-dehydrorhamnose reductase: rfbD (KEC45_07435).

[Phenylalanine biosynthesis, chorismate => phenylpyruvate => phenylalanine (module M00024, complete in this genome)]
(1) Chorismate <=> Prephenate (R01715, EC 5.4.99.5). Catalysed by chorismate mutase: KEC45_06105.
(2) Prephenate <=> Phenylpyruvate. Prephenate <=> Phenylpyruvate + H2O + CO2 (R01373, EC 4.2.1.51). Catalysed by prephenate dehydratase: KEC45_03280.
(3) Phenylpyruvate <=> L-Phenylalanine. L-Phenylalanine + 2-Oxoglutarate <=> Phenylpyruvate + L-Glutamate (R00694, EC 2.6.1.1, 2.6.1.57, 2.6.1.9). Catalysed by aspartate aminotransferase: KEC45_16100; histidinol-phosphate aminotransferase: hisC; aromatic-amino-acid transaminase: KEC45_02615.

[Tyrosine biosynthesis, chorismate => arogenate => tyrosine (module M00040, complete in this genome)]
(1) Chorismate <=> Prephenate. Reaction R01715 (KEC45_06105), as in step 1 of module M00024.
(2) Prephenate <=> L-Arogenate. Oxaloacetate + L-Arogenate <=> L-Aspartate + Prephenate (R01731, EC 2.6.1.57). Catalysed by aromatic-amino-acid transaminase: KEC45_02615.
(3) L-Arogenate <=> L-Tyrosine. L-Arogenate + NAD+ <=> L-Tyrosine + CO2 + NADH + H+ (R00732, EC 1.3.1.43). Catalysed by cyclohexadieny/prephenate dehydrogenase: KEC45_19480.

[Cysteine biosynthesis, serine => cysteine (module M00021, complete in this genome)]
(1) L-Serine <=> O-Acetyl-L-serine. L-Serine + Acetyl-CoA <=> O-Acetyl-L-serine + CoA (R00586, EC 2.3.1.30). Catalysed by serine O-acetyltransferase: cysE (KEC45_06185).
(2) O-Acetyl-L-serine + Hydrogen sulfide <=> L-Cysteine. O-Acetyl-L-serine + Hydrogen sulfide <=> L-Cysteine + Acetate (R00897, EC 2.5.1.47). Catalysed by cysteine synthase: cysK (KEC45_07665), KEC45_12845.

[Zeaxanthin biosynthesis, lycopene => beta-carotene => zeaxanthin (module M01045, complete in this genome)]
(1) Lycopene <=> gamma-Carotene (R05341, EC 5.5.1.19). Catalysed by lycopene beta-cyclase: crtY (KEC45_16735).
(2) gamma-Carotene <=> beta-Carotene (R03824, EC 5.5.1.19). Catalysed by lycopene beta-cyclase: crtY.
(3) beta-Carotene <=> beta-Cryptoxanthin. Reaction R07558.
(4) beta-Cryptoxanthin <=> Zeaxanthin. Reaction R07559.

[Heme biosynthesis, plants and bacteria, glutamate => heme (module M00121, partly present)]
(1) L-Glutamate <=> L-Glutamyl-tRNA(Glu). tRNA(Glu) + L-Glutamate + ATP <=> L-Glutamyl-tRNA(Glu) + Diphosphate + AMP (R05578, EC 6.1.1.17). Catalysed by glutamyl-tRNA synthetase: gltX (KEC45_08295), gltX (KEC45_18405).
(2) L-Glutamyl-tRNA(Glu) <=> (S)-4-Amino-5-oxopentanoate. Reaction R04109.
(3) (S)-4-Amino-5-oxopentanoate <=> 5-Aminolevulinate. 5-Aminolevulinate <=> (S)-4-Amino-5-oxopentanoate (R02272, EC 5.4.3.8). Catalysed by glutamate-1-semialdehyde 2,1-aminomutase: KEC45_01875, KEC45_08085.
(4) 5-Aminolevulinate <=> Porphobilinogen. 2 5-Aminolevulinate <=> Porphobilinogen + 2 H2O (R00036, EC 4.2.1.24). Catalysed by porphobilinogen synthase: hemB (KEC45_00620).
(5) Porphobilinogen <=> Hydroxymethylbilane. 4 Porphobilinogen + H2O <=> Hydroxymethylbilane + 4 Ammonia (R00084, EC 2.5.1.61). Catalysed by hydroxymethylbilane synthase: hemC (KEC45_19425).
(6) Hydroxymethylbilane <=> Uroporphyrinogen III. Hydroxymethylbilane <=> Uroporphyrinogen III + H2O (R03165, EC 4.2.1.75). Catalysed by uroporphyrinogen-III synthase: KEC45_19430.
(7) Uroporphyrinogen III <=> Coproporphyrinogen III. Uroporphyrinogen III <=> Coproporphyrinogen III + 4 CO2 (R03197, EC 4.1.1.37). Catalysed by uroporphyrinogen decarboxylase: hemE (KEC45_19250).
(8) Coproporphyrinogen III <=> Protoporphyrinogen IX. Coproporphyrinogen III + Oxygen <=> Protoporphyrinogen IX + 2 CO2 + 2 H2O (R03220, EC 1.3.3.3). Catalysed by coproporphyrinogen III oxidase: hemF (KEC45_09585). Alternatively: Coproporphyrinogen III + 2 S-Adenosyl-L-methionine <=> Protoporphyrinogen IX + 2 CO2 + 2 L-Methionine + 2 5'-Deoxyadenosine (R06895, EC 1.3.98.3). Catalysed by oxygen-independent coproporphyrinogen III oxidase: hemN (KEC45_21550).
(9) Protoporphyrinogen IX => Protoporphyrin. Protoporphyrinogen IX + 3 Acceptor <=> Protoporphyrin + 3 Reduced acceptor (R12605, EC 1.3.99.-). Catalysed by protoporphyrinogen IX oxidase: KEC45_19255.
(10) Protoporphyrin <=> Heme. Protoporphyrin + Fe2+ <=> Heme + 2 H+ (R00310, EC 4.98.1.1). Catalysed by protoporphyrin/coproporphyrin ferrochelatase: hemH (KEC45_11215), hemH (KEC45_21670).

[Riboflavin biosynthesis, plants and bacteria, GTP => riboflavin/FMN/FAD (module M00125, partly present)]
(1) GTP <=> 2,5-Diamino-6-(5-phospho-D-ribosylamino)pyrimidin-4(3H)-one. GTP + 4 H2O <=> Formate + 2,5-Diamino-6-(5-phospho-D-ribosylamino)pyrimidin-4(3H)-one + 2 Orthophosphate (R00425, EC 3.5.4.25). Catalysed by GTP cyclohydrolase II: ribA (KEC45_17335); 3,4-dihydroxy 2-butanone 4-phosphate synthase / GTP cyclohydrolase II: ribB (KEC45_18830).
(2) 2,5-Diamino-6-(5-phospho-D-ribosylamino)pyrimidin-4(3H)-one <=> 5-Amino-6-(5'-phosphoribosylamino)uracil. 2,5-Diamino-6-(5-phospho-D-ribosylamino)pyrimidin-4(3H)-one + H2O <=> 5-Amino-6-(5'-phosphoribosylamino)uracil + Ammonia (R03459, EC 3.5.4.26). Catalysed by diaminohydroxyphosphoribosylaminopyrimidine deaminase / 5-amino-6-(5-phosphoribosylamino)uracil reductase: ribD (KEC45_18775).
(3) 5-Amino-6-(5'-phosphoribosylamino)uracil <=> 5-Amino-6-(5'-phospho-D-ribitylamino)uracil. 5-Amino-6-(5'-phospho-D-ribitylamino)uracil + NADP+ <=> 5-Amino-6-(5'-phosphoribosylamino)uracil + NADPH + H+ (R03458, EC 1.1.1.193). Catalysed by diaminohydroxyphosphoribosylaminopyrimidine deaminase / 5-amino-6-(5-phosphoribosylamino)uracil reductase: ribD.
(4) 5-Amino-6-(5'-phospho-D-ribitylamino)uracil <=> 5-Amino-6-(1-D-ribitylamino)uracil. Reaction R07280.
(5) New starting compound: D-Ribulose 5-phosphate <=> L-3,4-Dihydroxybutan-2-one 4-phosphate. D-Ribulose 5-phosphate <=> L-3,4-Dihydroxybutan-2-one 4-phosphate + Formate (R07281, EC 4.1.99.12). Catalysed by 3,4-dihydroxy 2-butanone 4-phosphate synthase / GTP cyclohydrolase II: ribB.
(6) 5-Amino-6-(1-D-ribitylamino)uracil + L-3,4-Dihydroxybutan-2-one 4-phosphate <=> 6,7-Dimethyl-8-(D-ribityl)lumazine. 5-Amino-6-(1-D-ribitylamino)uracil + L-3,4-Dihydroxybutan-2-one 4-phosphate <=> 6,7-Dimethyl-8-(D-ribityl)lumazine + 2 H2O + Orthophosphate (R04457, EC 2.5.1.78). Catalysed by 6,7-dimethyl-8-ribityllumazine synthase: ribH (KEC45_18825).
(7) 6,7-Dimethyl-8-(D-ribityl)lumazine <=> Riboflavin. 2 6,7-Dimethyl-8-(D-ribityl)lumazine <=> Riboflavin + 5-Amino-6-(1-D-ribitylamino)uracil (R00066, EC 2.5.1.9). Catalysed by riboflavin synthase: KEC45_18780.
(8) Riboflavin <=> FMN. ATP + Riboflavin <=> ADP + FMN (R00549, EC 2.7.1.26). Catalysed by riboflavin kinase / FMN adenylyltransferase: KEC45_20410.
(9) FMN <=> FAD. ATP + FMN <=> Diphosphate + FAD (R00161, EC 2.7.7.2). Catalysed by riboflavin kinase / FMN adenylyltransferase: KEC45_20410.

[C5 isoprenoid biosynthesis, non-mevalonate pathway (module M00096, partly present)]
(1) D-Glyceraldehyde 3-phosphate + Pyruvate <=> 1-Deoxy-D-xylulose 5-phosphate. Pyruvate + D-Glyceraldehyde 3-phosphate <=> 1-Deoxy-D-xylulose 5-phosphate + CO2 (R05636, EC 2.2.1.7). Catalysed by 1-deoxy-D-xylulose-5-phosphate synthase: dxs (KEC45_20370).
(2) 1-Deoxy-D-xylulose 5-phosphate <=> 2-C-Methyl-D-erythritol 4-phosphate. 2-C-Methyl-D-erythritol 4-phosphate + NADP+ <=> 1-Deoxy-D-xylulose 5-phosphate + NADPH + H+ (R05688, EC 1.1.1.267). Catalysed by 1-deoxy-D-xylulose-5-phosphate reductoisomerase: KEC45_13175.
(3) 2-C-Methyl-D-erythritol 4-phosphate <=> 4-(Cytidine 5'-diphospho)-2-C-methyl-D-erythritol. 2-C-Methyl-D-erythritol 4-phosphate + CTP <=> 4-(Cytidine 5'-diphospho)-2-C-methyl-D-erythritol + Diphosphate (R05633, EC 2.7.7.60). Catalysed by 2-C-methyl-D-erythritol 4-phosphate cytidylyltransferase / 2-C-methyl-D-erythritol 2,4-cyclodiphosphate synthase: KEC45_08450.
(4) 4-(Cytidine 5'-diphospho)-2-C-methyl-D-erythritol <=> 2-Phospho-4-(cytidine 5'-diphospho)-2-C-methyl-D-erythritol. 4-(Cytidine 5'-diphospho)-2-C-methyl-D-erythritol + ATP <=> 2-Phospho-4-(cytidine 5'-diphospho)-2-C-methyl-D-erythritol + ADP (R05634, EC 2.7.1.148). Catalysed by 4-diphosphocytidyl-2-C-methyl-D-erythritol kinase: KEC45_08935.
(5) 2-Phospho-4-(cytidine 5'-diphospho)-2-C-methyl-D-erythritol <=> 2-C-Methyl-D-erythritol 2,4-cyclodiphosphate. 2-Phospho-4-(cytidine 5'-diphospho)-2-C-methyl-D-erythritol <=> 2-C-Methyl-D-erythritol 2,4-cyclodiphosphate + CMP (R05637, EC 4.6.1.12). Catalysed by 2-C-methyl-D-erythritol 4-phosphate cytidylyltransferase / 2-C-methyl-D-erythritol 2,4-cyclodiphosphate synthase: KEC45_08450.
(6) 2-C-Methyl-D-erythritol 2,4-cyclodiphosphate <=> 1-Hydroxy-2-methyl-2-butenyl 4-diphosphate. 2-C-Methyl-D-erythritol 2,4-cyclodiphosphate + 2 Reduced ferredoxin <=> 1-Hydroxy-2-methyl-2-butenyl 4-diphosphate + H2O + 2 Oxidized ferredoxin (R08689, EC 1.17.7.1). Catalysed by (E)-4-hydroxy-3-methylbut-2-enyl-diphosphate synthase: ispG (KEC45_14850). Alternatively: 1-Hydroxy-2-methyl-2-butenyl 4-diphosphate + H2O + Oxidized flavodoxin <=> 2-C-Methyl-D-erythritol 2,4-cyclodiphosphate + Reduced flavodoxin (R10859, EC 1.17.7.3). Catalysed by (E)-4-hydroxy-3-methylbut-2-enyl-diphosphate synthase: ispG.
(7) 1-Hydroxy-2-methyl-2-butenyl 4-diphosphate <=> Isopentenyl diphosphate. 1-Hydroxy-2-methyl-2-butenyl 4-diphosphate + 2 Reduced ferredoxin + 2 H+ <=> Isopentenyl diphosphate + 2 Oxidized ferredoxin + H2O (R05884, EC 1.17.7.4). Catalysed by 4-hydroxy-3-methylbut-2-en-1-yl diphosphate reductase: ispH (KEC45_08175).
(8) Isopentenyl diphosphate <=> Dimethylallyl diphosphate. Reaction R01123.

[Lysine biosynthesis, DAP aminotransferase pathway, aspartate => lysine (module M00527, partly present)]
(1) L-Aspartate <=> 4-Phospho-L-aspartate. Reaction R00480 (KEC45_13435), as in step 1 of module M00018.
(2) 4-Phospho-L-aspartate <=> L-Aspartate 4-semialdehyde. Reaction R02291 (KEC45_00720), as in step 2 of module M00018.
(3) L-Aspartate 4-semialdehyde <=> (2S,4S)-4-Hydroxy-2,3,4,5-tetrahydrodipicolinate. L-Aspartate 4-semialdehyde + Pyruvate <=> (2S,4S)-4-Hydroxy-2,3,4,5-tetrahydrodipicolinate + H2O (R10147, EC 4.3.3.7). Catalysed by 4-hydroxy-tetrahydrodipicolinate synthase: dapA (KEC45_12460).
(4) (2S,4S)-4-Hydroxy-2,3,4,5-tetrahydrodipicolinate <=> 2,3,4,5-Tetrahydrodipicolinate. 2,3,4,5-Tetrahydrodipicolinate + NAD+ + H2O <=> (2S,4S)-4-Hydroxy-2,3,4,5-tetrahydrodipicolinate + NADH + H+ (R04198, EC 1.17.1.8). Catalysed by 4-hydroxy-tetrahydrodipicolinate reductase: dapB (KEC45_14240). Alternatively: 2,3,4,5-Tetrahydrodipicolinate + NADP+ + H2O <=> (2S,4S)-4-Hydroxy-2,3,4,5-tetrahydrodipicolinate + NADPH + H+ (R04199, EC 1.17.1.8). Catalysed by 4-hydroxy-tetrahydrodipicolinate reductase: dapB.
(5) 2,3,4,5-Tetrahydrodipicolinate <=> LL-2,6-Diaminoheptanedioate. Reaction R07613.
(6) LL-2,6-Diaminoheptanedioate <=> meso-2,6-Diaminoheptanedioate (R02735, EC 5.1.1.7). Catalysed by diaminopimelate epimerase: dapF (KEC45_00655).
(7) meso-2,6-Diaminoheptanedioate <=> L-Lysine. meso-2,6-Diaminoheptanedioate <=> L-Lysine + CO2 (R00451, EC 4.1.1.20). Catalysed by diaminopimelate decarboxylase: KEC45_13020, lysA (KEC45_13380), lysA (KEC45_15055).

[Siroheme biosynthesis, glutamyl-tRNA => siroheme (module M00846, partly present)]
(1) L-Glutamyl-tRNA(Glu) <=> (S)-4-Amino-5-oxopentanoate. Reaction R04109.
(2) (S)-4-Amino-5-oxopentanoate <=> 5-Aminolevulinate. Reaction R02272 (KEC45_01875, KEC45_08085), as in step 3 of module M00121.
(3) 5-Aminolevulinate <=> Porphobilinogen. Reaction R00036 (hemB), as in step 4 of module M00121.
(4) Porphobilinogen <=> Hydroxymethylbilane. Reaction R00084 (hemC), as in step 5 of module M00121.
(5) Hydroxymethylbilane <=> Uroporphyrinogen III. Reaction R03165 (KEC45_19430), as in step 6 of module M00121.
(6) Uroporphyrinogen III <=> Precorrin 2. 2 S-Adenosyl-L-methionine + Uroporphyrinogen III <=> 2 S-Adenosyl-L-homocysteine + Precorrin 2 (R03194, EC 2.1.1.107). Catalysed by uroporphyrin-III C-methyltransferase / precorrin-2 dehydrogenase / sirohydrochlorin ferrochelatase: KEC45_15045; uroporphyrin-III C-methyltransferase: cobA (KEC45_03800), cobA (KEC45_06290).
(7) Precorrin 2 <=> Sirohydrochlorin. Precorrin 2 + NAD+ <=> Sirohydrochlorin + NADH + H+ (R03947, EC 1.3.1.76). Catalysed by uroporphyrin-III C-methyltransferase / precorrin-2 dehydrogenase / sirohydrochlorin ferrochelatase: KEC45_15045.
(8) Sirohydrochlorin <=> Siroheme. Siroheme + 2 H+ <=> Fe2+ + Sirohydrochlorin (R02864, EC 4.99.1.4). Catalysed by uroporphyrin-III C-methyltransferase / precorrin-2 dehydrogenase / sirohydrochlorin ferrochelatase: KEC45_15045.

[Ubiquinone biosynthesis, prokaryotes, chorismate (+ polyprenyl-PP) => ubiquinol (module M00117, partly present)]
(1) Chorismate <=> 4-Hydroxybenzoate. Reaction R01302.
(2) 4-Hydroxybenzoate + all-trans-Polyprenyl diphosphate <=> 4-Hydroxy-3-polyprenylbenzoate. all-trans-Polyprenyl diphosphate + 4-Hydroxybenzoate <=> 4-Hydroxy-3-polyprenylbenzoate + Diphosphate (R05000, EC 2.5.1.39). Catalysed by 4-hydroxybenzoate polyprenyltransferase: ubiA (KEC45_20900).
(3) 4-Hydroxy-3-polyprenylbenzoate <=> 2-Polyprenylphenol. Reaction R04985.
(4) 2-Polyprenylphenol <=> 2-Polyprenyl-6-hydroxyphenol. Reaction R08768.
(5) 2-Polyprenyl-6-hydroxyphenol <=> 2-Polyprenyl-6-methoxyphenol. 2-Polyprenyl-6-hydroxyphenol + S-Adenosyl-L-methionine <=> 2-Polyprenyl-6-methoxyphenol + S-Adenosyl-L-homocysteine (R08769, EC 2.1.1.222). Catalysed by 2-polyprenyl-6-hydroxyphenyl methylase / 3-demethylubiquinone-9 3-methyltransferase: ubiG (KEC45_13430).
(6) 2-Polyprenyl-6-methoxyphenol <=> 2-Methoxy-6-all-trans-polyprenyl-1,4-benzoquinol. 2-Polyprenyl-6-methoxyphenol + Oxygen <=> 2-Methoxy-6-all-trans-polyprenyl-1,4-benzoquinol + H2O (R12658, EC 1.14.13.-). Catalysed by 2-octaprenyl-6-methoxyphenol hydroxylase: KEC45_17315.
(7) 2-Methoxy-6-all-trans-polyprenyl-1,4-benzoquinol <=> 5-Methoxy-2-methyl-3-(all-trans-polyprenyl)benzene-1,4-diol. S-Adenosyl-L-methionine + 2-Methoxy-6-all-trans-polyprenyl-1,4-benzoquinol <=> S-Adenosyl-L-homocysteine + 5-Methoxy-2-methyl-3-(all-trans-polyprenyl)benzene-1,4-diol (R09737, EC 2.1.1.201). Catalysed by demethylmenaquinone methyltransferase / 2-methoxy-6-polyprenyl-1,4-benzoquinol methylase: KEC45_21860.
(8) 5-Methoxy-2-methyl-3-(all-trans-polyprenyl)benzene-1,4-diol <=> 3-Demethylubiquinol. 5-Methoxy-2-methyl-3-(all-trans-polyprenyl)benzene-1,4-diol + Reduced acceptor + Oxygen <=> 3-Demethylubiquinol + Acceptor + H2O (R12067, EC 1.14.99.60). Catalysed by 3-demethoxyubiquinol 3-hydroxylase: KEC45_15415.
(9) 3-Demethylubiquinol <=> Ubiquinol. S-Adenosyl-L-methionine + 3-Demethylubiquinol <=> S-Adenosyl-L-homocysteine + Ubiquinol (R12657, EC 2.1.1.64). Catalysed by 2-polyprenyl-6-hydroxyphenyl methylase / 3-demethylubiquinone-9 3-methyltransferase: ubiG.

[Ornithine-ammonia cycle (module M00978, partly present)]
(1) Ammonia <=> L-Glutamine. ATP + L-Glutamate + Ammonia <=> ADP + Orthophosphate + L-Glutamine (R00253, EC 6.3.1.2). Catalysed by glutamine synthetase: KEC45_08080, KEC45_08095, glnA (KEC45_16270).
(2) L-Glutamine <=> Carbamoyl phosphate. 2 ATP + L-Glutamine + HCO3- + H2O <=> 2 ADP + Orthophosphate + L-Glutamate + Carbamoyl phosphate (R00575, EC 6.3.5.5). Catalysed by carbamoyl-phosphate synthase large subunit: carB (KEC45_13840); carbamoyl-phosphate synthase small subunit: carA (KEC45_13850).
(3) Carbamoyl phosphate <=> L-Citrulline. Carbamoyl phosphate + L-Ornithine <=> Orthophosphate + L-Citrulline (R01398, EC 2.1.3.3). Catalysed by ornithine carbamoyltransferase: argF (KEC45_09630).
(4) L-Citrulline <=> N-(L-Arginino)succinate. ATP + L-Citrulline + L-Aspartate <=> AMP + Diphosphate + N-(L-Arginino)succinate (R01954, EC 6.3.4.5). Catalysed by argininosuccinate synthase: KEC45_03115.
(5) N-(L-Arginino)succinate <=> L-Arginine. N-(L-Arginino)succinate <=> Fumarate + L-Arginine (R01086, EC 4.3.2.1). Catalysed by argininosuccinate lyase: argH (KEC45_15065).
(6) L-Arginine <=> CO2 + Ammonia. Reaction R13308.

[Pantothenate biosynthesis, valine/L-aspartate => pantothenate (module M00119, partly present)]
(1) L-Valine <=> 3-Methyl-2-oxobutanoic acid. Reaction R01214 (KEC45_01270), as in step 5 of module M00019.
(2) 3-Methyl-2-oxobutanoic acid <=> 2-Dehydropantoate. 5,10-Methylenetetrahydrofolate + 3-Methyl-2-oxobutanoic acid + H2O <=> Tetrahydrofolate + 2-Dehydropantoate (R01226, EC 2.1.2.11). Catalysed by 3-methyl-2-oxobutanoate hydroxymethyltransferase: panB (KEC45_14690).
(3) 2-Dehydropantoate <=> (R)-Pantoate. (R)-Pantoate + NADP+ <=> 2-Dehydropantoate + NADPH + H+ (R02472, EC 1.1.1.169). Catalysed by 2-dehydropantoate 2-reductase: KEC45_06930.
(4) New starting compound: L-Aspartate <=> beta-Alanine. Reaction R00489.
(5) (R)-Pantoate + beta-Alanine <=> Pantothenate. ATP + (R)-Pantoate + beta-Alanine <=> AMP + Diphosphate + Pantothenate (R02473, EC 6.3.2.1). Catalysed by pantoate--beta-alanine ligase: panC (KEC45_18715).

[C10-C20 isoprenoid biosynthesis, bacteria (module M00364, partly present)]
(1) Dimethylallyl diphosphate + Isopentenyl diphosphate <=> Geranyl diphosphate. Dimethylallyl diphosphate + Isopentenyl diphosphate <=> Diphosphate + Geranyl diphosphate (R01658, EC 2.5.1.1). Catalysed by farnesyl diphosphate synthase: KEC45_14625.
(2) Geranyl diphosphate + Isopentenyl diphosphate <=> trans,trans-Farnesyl diphosphate. Geranyl diphosphate + Isopentenyl diphosphate <=> Diphosphate + trans,trans-Farnesyl diphosphate (R02003, EC 2.5.1.10). Catalysed by farnesyl diphosphate synthase: KEC45_14625.
(3) trans,trans-Farnesyl diphosphate + Isopentenyl diphosphate <=> Geranylgeranyl diphosphate. Reaction R02061.

[Further reactions]
3-Oxo-OPC8-CoA <=> OPC6-CoA. OPC6-CoA + Acetyl-CoA <=> CoA + 3-Oxo-OPC8-CoA (R07891, EC 2.3.1.16). Catalysed by acetyl-CoA acyltransferase: KEC45_00845, KEC45_01940, KEC45_16860.
3-Oxo-OPC6-CoA <=> OPC4-CoA. OPC4-CoA + Acetyl-CoA <=> CoA + 3-Oxo-OPC6-CoA (R07895, EC 2.3.1.16). Catalysed by acetyl-CoA acyltransferase: KEC45_00845, KEC45_01940, KEC45_16860.
3-Oxo-OPC4-CoA <=> (+)-7-Isojasmonic acid CoA. (+)-7-Isojasmonic acid CoA + Acetyl-CoA <=> CoA + 3-Oxo-OPC4-CoA (R07899, EC 2.3.1.16). Catalysed by acetyl-CoA acyltransferase: KEC45_00845, KEC45_01940, KEC45_16860.
Acetyl-CoA <=> Acetoacetyl-CoA. 2 Acetyl-CoA <=> CoA + Acetoacetyl-CoA (R00238, EC 2.3.1.16, 2.3.1.9). Catalysed by acetyl-CoA C-acetyltransferase: KEC45_00845, KEC45_01940, KEC45_06335, KEC45_08575, KEC45_10510, KEC45_12595, KEC45_12600, KEC45_14285, KEC45_16860.
2-Phosphoglycolate <=> Glycolate. 2-Phosphoglycolate + H2O <=> Glycolate + Orthophosphate (R01334, EC 3.1.3.18). Catalysed by phosphoglycolate phosphatase: KEC45_09730.
Glycine <=> L-Serine. 5,10-Methylenetetrahydrofolate + Glycine + H2O <=> Tetrahydrofolate + L-Serine (R00945, EC 2.1.2.1). Catalysed by glycine hydroxymethyltransferase: KEC45_06020.
Hydroxypyruvate <=> D-Glycerate. D-Glycerate + NAD+ <=> Hydroxypyruvate + NADH + H+ (R01388, EC 1.1.1.26). Catalysed by glyoxylate reductase: KEC45_06315.
Glycine <=> Ammonia. Glycine + Tetrahydrofolate + NAD+ <=> 5,10-Methylenetetrahydrofolate + Ammonia + CO2 + NADH + H+ (R01221, EC 1.4.1.27). Catalysed by glycine cleavage system P protein (glycine dehydrogenase) subunit 1: gcvPA (KEC45_12720); glycine cleavage system P protein (glycine dehydrogenase) subunit 2: gcvPB (KEC45_12715); dihydrolipoyl dehydrogenase: lpdA (KEC45_01075), lpdA (KEC45_08615); glycine cleavage system T protein (aminomethyltransferase): gcvT (KEC45_12735); glycine cleavage system H protein: gcvH (KEC45_12730).
Demethylmenaquinol <=> Menaquinol. Demethylmenaquinol + S-Adenosyl-L-methionine <=> Menaquinol + S-Adenosyl-L-homocysteine (R09736, EC 2.1.1.163). Catalysed by demethylmenaquinone methyltransferase / 2-methoxy-6-polyprenyl-1,4-benzoquinol methylase: KEC45_21860.
D-Fructose 6-phosphate <=> D-Mannose 6-phosphate. D-Mannose 6-phosphate <=> D-Fructose 6-phosphate (R00772, EC 5.3.1.8). Catalysed by mannose-6-phosphate isomerase: KEC45_02200.
Glycine <=> 5-Aminolevulinate. Succinyl-CoA + Glycine <=> 5-Aminolevulinate + CoA + CO2 (R00830, EC 2.3.1.37). Catalysed by 5-aminolevulinate synthase: hemA (KEC45_08810), hemA (KEC45_21555).
Indoleglycerol phosphate <=> Indole. Indoleglycerol phosphate <=> Indole + D-Glyceraldehyde 3-phosphate (R02340, EC 4.2.1.20). Catalysed by tryptophan synthase alpha chain: trpA; tryptophan synthase beta chain: trpB.
L-Methionine <=> S-Adenosyl-L-methionine. Orthophosphate + Diphosphate + S-Adenosyl-L-methionine <=> ATP + L-Methionine + H2O (R00177, EC 2.5.1.6). Catalysed by S-adenosylmethionine synthetase: metK (KEC45_16755).
delta-Carotene <=> alpha-Carotene (R06962, EC 5.5.1.19). Catalysed by lycopene beta-cyclase: crtY.
L-Arogenate <=> L-Phenylalanine. L-Arogenate <=> L-Phenylalanine + H2O + CO2 (R00691, EC 4.2.1.51). Catalysed by prephenate dehydratase: KEC45_03280.
L-Glutamate + L-Cysteine => gamma-L-Glutamyl-L-cysteine. ATP + L-Glutamate + L-Cysteine <=> ADP + Orthophosphate + gamma-L-Glutamyl-L-cysteine (R00894, EC 6.3.2.2). Catalysed by glutamate---cysteine ligase: KEC45_20865.
L-Histidine => Hercynine. L-Histidine + 3 S-Adenosyl-L-methionine + H+ <=> Hercynine + 3 S-Adenosyl-L-homocysteine (R01169, EC 2.1.1.44). Catalysed by L-histidine Nalpha-methyltransferase: egtD (KEC45_20055).
trans,trans-Farnesyl diphosphate <=> di-trans,poly-cis-Undecaprenyl diphosphate. trans,trans-Farnesyl diphosphate + 8 Isopentenyl diphosphate <=> di-trans,poly-cis-Undecaprenyl diphosphate + 8 Diphosphate (R06447, EC 2.5.1.31). Catalysed by undecaprenyl diphosphate synthase: uppS (KEC45_13185).
